One subsystem of Nocardia farcinica IFM 10152 (ModelSEED/ProjectNotebooks), a genome-scale metabolic model of Nocardia farcinica IFM 10152: 18 reactions and 16 genes.
The model file names no subsystems; reactions are grouped by the subsystem or pathway that their identifiers have in BiGG, VMH, KEGG or MetaCyc, so a group may be only a fragment of its pathway.

reaction | equation | compartment | EC | gene rule | PMID
(S)-3-Hydroxydodecanoyl-CoA hydro-lyase | (S)-3-Hydroxydodecanoyl-CoA <=> (2E)-Dodecenoyl-CoA + H2O | cytosol | 4.2.1.17, 4.2.1.74 | peg_1000 or peg_2881 or peg_723 or peg_4508 or peg_2925 | -
(S)-3-Hydroxytetradecanoyl-CoA:NAD+ oxidoreductase | (S)-3-Hydroxytetradecanoyl-CoA + NAD <=> H+ + 3-Oxotetradecanoyl-CoA + NADH | cytosol | 1.1.1.211, 1.1.1.35 | peg_5024 | -
Lauroyl-CoA:acetyl-CoA C-acyltransferase | Lauroyl-CoA + Acetyl-CoA <=> CoA + 3-Oxotetradecanoyl-CoA | cytosol | 2.3.1.16 | peg_1110 or peg_3333 or peg_5248 or peg_3435 or peg_4176 or peg_4431 or peg_548 or peg_356 or peg_5328 or peg_4649 | -
(S)-Hydroxyhexanoyl-CoA hydro-lyase | (S)-Hydroxyhexanoyl-CoA <=> H2O + (2E)-Hexenoyl-CoA | cytosol | 4.2.1.-, 4.2.1.17, 4.2.1.74 | peg_1000 or peg_2881 or peg_723 or peg_4508 or peg_2925 | -
(S)-3-Hydroxyhexadecanoyl-CoA hydro-lyase | (S)-3-Hydroxyhexadecanoyl-CoA <=> H2O + (2E)-Hexadecenoyl-CoA | cytosol | 4.2.1.17, 4.2.1.74 | peg_1000 or peg_2881 or peg_723 or peg_4508 or peg_2925 | -
(S)-Hydroxydecanoyl-CoA:NAD+ oxidoreductase | NAD + (S)-Hydroxydecanoyl-CoA <=> H+ + 3-Oxodecanoyl-CoA + NADH | cytosol | 1.1.1.211, 1.1.1.35 | peg_5024 | -
Octanoyl-CoA:acetyl-CoA C-acyltransferase | Acetyl-CoA + Octanoyl-CoA <=> CoA + 3-Oxodecanoyl-CoA | cytosol | 2.3.1.16 | peg_1110 or peg_3333 or peg_5248 or peg_3435 or peg_4176 or peg_4431 or peg_548 or peg_356 or peg_5328 or peg_4649 | -
Decanoyl-CoA:acetyl-CoA C-acyltransferase | Acetyl-CoA + Decanoyl-CoA <=> 3-Oxododecanoyl-CoA + CoA | cytosol | 2.3.1.16 | peg_1110 or peg_3333 or peg_5248 or peg_3435 or peg_4176 or peg_4431 or peg_548 or peg_356 or peg_5328 or peg_4649 | -
(S)-3-Hydroxydodecanoyl-CoA:NAD+ oxidoreductase | NAD + (S)-3-Hydroxydodecanoyl-CoA <=> 3-Oxododecanoyl-CoA + H+ + NADH | cytosol | 1.1.1.211, 1.1.1.35 | peg_5024 | -
(S)-3-Hydroxytetradecanoyl-CoA hydro-lyase | (S)-3-Hydroxytetradecanoyl-CoA <=> (2E)-Tetradecenoyl-CoA + H2O | cytosol | 4.2.1.17, 4.2.1.74 | peg_1000 or peg_2881 or peg_723 or peg_4508 or peg_2925 | -
Hexanoyl-CoA:acetyl-CoA C-acyltransferase | Hexanoyl-CoA + Acetyl-CoA <=> CoA + 3-Oxooctanoyl-CoA | cytosol | 2.3.1.16 | peg_1110 or peg_3333 or peg_5248 or peg_3435 or peg_4176 or peg_4431 or peg_548 or peg_356 or peg_5328 or peg_4649 | -
(S)-Hydroxyoctanoyl-CoA:NAD+ oxidoreductase | NAD + (S)-Hydroxyoctanoyl-CoA <=> H+ + 3-Oxooctanoyl-CoA + NADH | cytosol | 1.1.1.211, 1.1.1.35 | peg_5024 | -
(S)-Hydroxyoctanoyl-CoA hydro-lyase | (S)-Hydroxyoctanoyl-CoA <=> (2E)-Octenoyl-CoA + H2O | cytosol | 4.2.1.17, 4.2.1.74 | peg_1000 or peg_2881 or peg_723 or peg_4508 or peg_2925 | -
(S)-Hydroxydecanoyl-CoA hydro-lyase | (S)-Hydroxydecanoyl-CoA <=> (2E)-Decenoyl-CoA + H2O | cytosol | 4.2.1.17, 4.2.1.74 | peg_1000 or peg_2881 or peg_723 or peg_4508 or peg_2925 | -
(S)-Hydroxyhexanoyl-CoA:NAD+ oxidoreductase | NAD + (S)-Hydroxyhexanoyl-CoA <=> H+ + 3-Oxohexanoyl-CoA + NADH | cytosol | 1.1.1.211, 1.1.1.35 | peg_5024 | -
Acetyl-CoA:acetyl-CoA C-acetyltransferase | Butyryl-CoA + Acetyl-CoA <=> CoA + 3-Oxohexanoyl-CoA | cytosol | 2.3.1.16, 2.3.1.9 | peg_1110 or peg_3333 or peg_5248 or peg_3435 or peg_4176 or peg_4431 or peg_548 or peg_356 or peg_5328 or peg_4649 | -
(S)-3-Hydroxyhexadecanoyl-CoA:NAD+ oxidoreductase | NAD + (S)-3-Hydroxyhexadecanoyl-CoA <=> H+ + 3-Oxopalmitoyl-CoA + NADH | cytosol | 1.1.1.211, 1.1.1.35 | peg_5024 | -
myristoyl-CoA:acetylCoA C-myristoyltransferase | Myristoyl-CoA + Acetyl-CoA <=> 3-Oxopalmitoyl-CoA + CoA | cytosol | 2.3.1.155, 2.3.1.16 | peg_1110 or peg_3333 or peg_5248 or peg_3435 or peg_4176 or peg_4431 or peg_548 or peg_356 or peg_5328 or peg_4649 | -

Genes: peg_1000, peg_2881, peg_723, peg_4508, peg_2925, peg_5024, peg_1110, peg_3333, peg_5248, peg_3435, peg_4176, peg_4431, peg_548, peg_356, peg_5328, peg_4649

Subsystem: Fatty acid elongation